phosphopantothenate biosynthesis II in an organism or community that the file does not name
Subsystem of filtered-Reactions.tbl (DriesClose/Validation-PaRMMoSaHN), a genome-scale metabolic model of an organism or community that the file does not name. It holds 3 reactions and 1 gene.

reaction | equation | compartment | EC | gene rule | PMID
ATP:pantothenate 4'-phosphotransferase | ATP + Pantetheine → H+ + ADP + Phosphopantetheine | cytosol | 2.7.1.33 | BCPNCO_16345 | -
ATP:pantothenate 4'-phosphotransferase | ATP + N-Pantothenoylcysteine → H+ + ADP + (R)-4'-Phosphopantothenoyl-L-cysteine | cytosol | 2.7.1.33 | BCPNCO_16345 | -
ATP:pantothenate 4'-phosphotransferase | ATP + PAN → H+ + ADP + 4-phosphopantothenate | cytosol | 2.7.1.33 | BCPNCO_16345 | -